One subsystem of Path2Models BMID000000140810, a genome-scale metabolic model of Vibrio cholerae O1 str. 2010EL-1786: 1 reaction and 1 gene.
The model assigns no subsystems; reactions are grouped by the KEGG pathway of their KEGG reaction, so a group may be only a fragment of its pathway. Arrows are two-way because the pipeline did not curate directions.

- H(+) + NADH(2-) + acetyl-CoA(4-) ⇌ CoA + acetaldehyde + NAD(+) in the intracellular. acetaldehyde:NAD+ oxidoreductase (CoA-acetylating) (EC 1.2.1.10), encoded by Vch1786_I1524.

Subsystem: Xylene degradation